Pathway: Metabolic pathways - Pseudomonas umsongensis (part 4 of 11)
KEGG pathway pum01100
Organism: Pseudomonas umsongensis (Prokaryotes > Bacteria > other Gammaproteobacteria > Pseudomonas)
Genes are placed on KEGG's reference pathway by orthology. The organism may not use every step.
Only part of this genome's gene assignments is listed here.

[Ornithine biosynthesis, glutamate => ornithine (module M00028, complete in this genome)]
3. N-Acetyl-L-glutamate 5-phosphate <=> N-Acetyl-L-glutamate 5-semialdehyde. N-Acetyl-L-glutamate 5-semialdehyde + Orthophosphate + NADP+ <=> N-Acetyl-L-glutamate 5-phosphate + NADPH + H+ (R03443, EC 1.2.1.38). Catalysed by N-acetyl-gamma-glutamyl-phosphate reductase: HGP31_28345.
4. N-Acetyl-L-glutamate 5-semialdehyde <=> N-Acetylornithine. N-Acetylornithine + 2-Oxoglutarate <=> N-Acetyl-L-glutamate 5-semialdehyde + L-Glutamate (R02283, EC 2.6.1.11). Catalysed by acetylornithine/N-succinyldiaminopimelate aminotransferase: HGP31_05160, HGP31_28650.
5. N-Acetylornithine <=> L-Ornithine. N-Acetylornithine + H2O <=> Acetate + L-Ornithine (R00669, EC 3.5.1.16). Catalysed by acetylornithine deacetylase: argE (HGP31_17705), argE (HGP31_29875). Alternatively: N-Acetylornithine + L-Glutamate <=> L-Ornithine + N-Acetyl-L-glutamate (R02282, EC 2.3.1.35). Catalysed by glutamate N-acetyltransferase / amino-acid N-acetyltransferase: argJ.

[Pyrimidine degradation, uracil => beta-alanine, thymine => 3-aminoisobutanoate (module M00046, complete in this genome)]
1. Uracil <=> 5,6-Dihydrouracil. 5,6-Dihydrouracil + NAD+ <=> Uracil + NADH + H+ (R00977, EC 1.3.1.1). Catalysed by dihydropyrimidine dehydrogenase (NAD+) subunit PreT: HGP31_14100; dihydropyrimidine dehydrogenase (NAD+) subunit PreA: preA (HGP31_14095).
2. 5,6-Dihydrouracil <=> 3-Ureidopropionate. 5,6-Dihydrouracil + H2O <=> 3-Ureidopropionate (R02269, EC 3.5.2.2). Catalysed by dihydropyrimidinase: hydA (HGP31_11970), hydA (HGP31_14105).
3. 3-Ureidopropionate <=> beta-Alanine. 3-Ureidopropionate + H2O <=> beta-Alanine + CO2 + Ammonia (R00905, EC 3.5.1.6). Catalysed by beta-ureidopropionase / N-carbamoyl-L-amino-acid hydrolase: HGP31_14115.
4. New starting compound: Thymine <=> (R)-5,6-Dihydrothymine. (R)-5,6-Dihydrothymine + NAD+ <=> Thymine + NADH + H+ (R11026, EC 1.3.1.1). Catalysed by dihydropyrimidine dehydrogenase (NAD+) subunit PreT: HGP31_14100; dihydropyrimidine dehydrogenase (NAD+) subunit PreA: preA.
5. (R)-5,6-Dihydrothymine <=> (R)-3-Ureidoisobutyrate. (R)-5,6-Dihydrothymine + H2O <=> (R)-3-Ureidoisobutyrate (R03055, EC 3.5.2.2). Catalysed by dihydropyrimidinase: hydA.
6. (R)-3-Ureidoisobutyrate <=> (R)-3-Amino-2-methylpropanoate. (R)-3-Ureidoisobutyrate + H2O <=> (R)-3-Amino-2-methylpropanoate + CO2 + Ammonia (R04666, EC 3.5.1.6). Catalysed by beta-ureidopropionase / N-carbamoyl-L-amino-acid hydrolase: HGP31_14115.

[Threonine biosynthesis, aspartate => homoserine => threonine (module M00018, complete in this genome)]
1. L-Aspartate <=> 4-Phospho-L-aspartate. Reaction R00480 (HGP31_24675), as in step 1 of module M00016.
2. 4-Phospho-L-aspartate <=> L-Aspartate 4-semialdehyde. Reaction R02291 (asd), as in step 2 of module M00016.
3. L-Aspartate 4-semialdehyde <=> L-Homoserine. L-Homoserine + NAD+ <=> L-Aspartate 4-semialdehyde + NADH + H+ (R01773, EC 1.1.1.3). Catalysed by homoserine dehydrogenase: HGP31_05585. Alternatively: L-Homoserine + NADP+ <=> L-Aspartate 4-semialdehyde + NADPH + H+ (R01775, EC 1.1.1.3). Catalysed by homoserine dehydrogenase: HGP31_05585.
4. L-Homoserine <=> O-Phospho-L-homoserine. ATP + L-Homoserine <=> ADP + O-Phospho-L-homoserine (R01771, EC 2.7.1.39). Catalysed by phosphoserine / homoserine phosphotransferase: thrH (HGP31_22900); homoserine kinase type II: HGP31_00880.
5. O-Phospho-L-homoserine <=> L-Threonine. O-Phospho-L-homoserine + H2O <=> L-Threonine + Orthophosphate (R01466, EC 4.2.3.1). Catalysed by threonine synthase: HGP31_05590.

[Pyrimidine deoxyribonucleotide biosynthesis, UDP => dTTP (module M00938, complete in this genome)]
1. UDP <=> dUDP. Reaction R02018 (HGP31_24535, HGP31_24770), as in step 7 of module M00053.
2. dUDP <=> dUTP. Reaction R02331 (ndk), as in step 8 of module M00053.
3. dUTP <=> dUMP. dUTP + H2O <=> dUMP + Diphosphate (R02100, EC 3.6.1.23). Catalysed by dUTP diphosphatase: dut (HGP31_00110).
4. dUMP <=> dTMP. dUMP + 5,10-Methylenetetrahydrofolate <=> Dihydrofolate + dTMP (R02101, EC 2.1.1.45). Catalysed by thymidylate synthase: HGP31_29640.
5. dTMP <=> dTDP. ATP + dTMP <=> ADP + dTDP (R02094, EC 2.7.4.9). Catalysed by dTMP kinase: HGP31_23905.
6. dTDP <=> dTTP. ATP + dTDP <=> ADP + dTTP (R02093, EC 2.7.4.6). Catalysed by nucleoside-diphosphate kinase: ndk.

[Adenine ribonucleotide degradation, AMP => Urate (module M00958, complete in this genome)]
1. AMP <=> IMP. Reaction R00181.
2. IMP <=> Inosine. IMP + H2O <=> Inosine + Orthophosphate (R01126, EC 3.1.3.5, 3.1.3.-). Catalysed by 5'-nucleotidase: HGP31_21405; 5'/3'-nucleotidase: surE (HGP31_06070); GMP/IMP 5'-nucleotidase: yrfG (HGP31_01680).
3. From the substrate of step 1: AMP <=> Adenosine. AMP + H2O <=> Adenosine + Orthophosphate (R00183, EC 3.1.3.5). Catalysed by 5'-nucleotidase: HGP31_21405; 5'/3'-nucleotidase: surE.
4. Adenosine <=> Inosine. Adenosine + H2O <=> Inosine + Ammonia (R01560, EC 3.5.4.4). Catalysed by purine-nucleoside/S-methyl-5'-thioadenosine phosphorylase / adenosine deaminase: pgeF (HGP31_26885).
5. Inosine <=> Hypoxanthine. Inosine + Orthophosphate <=> Hypoxanthine + alpha-D-Ribose 1-phosphate (R01863, EC 2.4.2.1). Catalysed by purine-nucleoside/S-methyl-5'-thioadenosine phosphorylase / adenosine deaminase: pgeF; purine/pyrimidine-nucleoside phosphorylase: HGP31_23205.
6. Hypoxanthine <=> Xanthine. Hypoxanthine + NAD+ + H2O <=> Xanthine + NADH + H+ (R01768, EC 1.17.1.4). Catalysed by xanthine dehydrogenase YagR molybdenum-binding subunit: HGP31_19705; xanthine dehydrogenase YagS FAD-binding subunit: HGP31_19700; xanthine dehydrogenase small subunit: xdhA (HGP31_22580); xanthine dehydrogenase large subunit: xdhB (HGP31_22585); xanthine dehydrogenase YagT iron-sulfur-binding subunit: paoA (HGP31_19695).
7. Xanthine <=> Urate. Xanthine + NAD+ + H2O <=> Urate + NADH + H+ (R02103, EC 1.17.1.4). Catalysed by xanthine dehydrogenase YagR molybdenum-binding subunit: HGP31_19705; xanthine dehydrogenase YagS FAD-binding subunit: HGP31_19700; xanthine dehydrogenase small subunit: xdhA; xanthine dehydrogenase large subunit: xdhB; xanthine dehydrogenase YagT iron-sulfur-binding subunit: paoA.

[Guanine ribonucleotide biosynthesis, IMP => GDP,GTP (module M00050, complete in this genome)]
1. IMP <=> Xanthosine 5'-phosphate. IMP + NAD+ + H2O <=> Xanthosine 5'-phosphate + NADH + H+ (R01130, EC 1.1.1.205). Catalysed by IMP dehydrogenase: guaB (HGP31_05445).
2. Xanthosine 5'-phosphate <=> GMP. ATP + Xanthosine 5'-phosphate + Ammonia <=> AMP + Diphosphate + GMP (R01230, EC 6.3.5.2). Catalysed by GMP synthase (glutamine-hydrolysing): guaA (HGP31_05450). Alternatively: ATP + Xanthosine 5'-phosphate + L-Glutamine + H2O <=> AMP + Diphosphate + GMP + L-Glutamate (R01231, EC 6.3.5.2). Catalysed by GMP synthase (glutamine-hydrolysing): guaA.
3. GMP <=> GDP. ATP + GMP <=> ADP + GDP (R00332, EC 2.7.4.8). Catalysed by guanylate kinase: gmk (HGP31_00150).
4. GDP <=> GTP. ATP + GDP <=> ADP + GTP (R00330, EC 2.7.4.6). Catalysed by nucleoside-diphosphate kinase: ndk.

[Pyrimidine ribonucleotide biosynthesis, UMP => UDP/UTP,CDP/CTP (module M00052, complete in this genome)]
1. UMP <=> UDP. ATP + UMP <=> ADP + UDP (R00158, EC 2.7.4.22). Catalysed by uridylate kinase: pyrH (HGP31_05940).
2. UDP <=> UTP. ATP + UDP <=> ADP + UTP (R00156, EC 2.7.4.6). Catalysed by nucleoside-diphosphate kinase: ndk.
3. UTP <=> CTP. ATP + UTP + Ammonia <=> ADP + Orthophosphate + CTP (R00571, EC 6.3.4.2). Catalysed by CTP synthase: HGP31_06020. Alternatively: ATP + UTP + L-Glutamine + H2O <=> ADP + Orthophosphate + CTP + L-Glutamate (R00573, EC 6.3.4.2). Catalysed by CTP synthase: HGP31_06020.
4. CTP <=> CDP. ATP + CDP <=> ADP + CTP (R00570, EC 2.7.4.6). Catalysed by nucleoside-diphosphate kinase: ndk.

[Tyrosine degradation, tyrosine => homogentisate (module M00044, complete in this genome)]
1. L-Tyrosine <=> 3-(4-Hydroxyphenyl)pyruvate. L-Tyrosine + 2-Oxoglutarate <=> 3-(4-Hydroxyphenyl)pyruvate + L-Glutamate (R00734, EC 2.6.1.1, 2.6.1.57, 2.6.1.9). Catalysed by aspartate aminotransferase: HGP31_08105; histidinol-phosphate aminotransferase: HGP31_04545, HGP31_08900; aromatic-amino-acid transaminase: HGP31_21735.
2. 3-(4-Hydroxyphenyl)pyruvate <=> Homogentisate. 3-(4-Hydroxyphenyl)pyruvate + Oxygen <=> Homogentisate + CO2 (R02521, EC 1.13.11.27). Catalysed by 4-hydroxyphenylpyruvate dioxygenase: hppD (HGP31_16630).
3. Homogentisate <=> 4-Maleylacetoacetate. Homogentisate + Oxygen <=> 4-Maleylacetoacetate (R02519, EC 1.13.11.5). Catalysed by homogentisate 1,2-dioxygenase: HGP31_04725.
4. 4-Maleylacetoacetate <=> 4-Fumarylacetoacetate (R03181, EC 5.2.1.2). Catalysed by maleylacetoacetate isomerase: maiA (HGP31_04735).
5. 4-Fumarylacetoacetate <=> Acetoacetate + Fumarate. Acetoacetate + Fumarate <=> 4-Fumarylacetoacetate + H2O (R01364, EC 3.7.1.2). Catalysed by fumarylacetoacetase: fahA (HGP31_04730).

[Histidine degradation, histidine => N-formiminoglutamate => glutamate (module M00045, complete in this genome)]
1. L-Histidine <=> Urocanate. L-Histidine <=> Urocanate + Ammonia (R01168, EC 4.3.1.3). Catalysed by histidine ammonia-lyase: hutH (HGP31_02090), hutH (HGP31_02095), HGP31_02450.
2. Urocanate <=> 4-Imidazolone-5-propanoate. 4-Imidazolone-5-propanoate <=> Urocanate + H2O (R02914, EC 4.2.1.49). Catalysed by urocanate hydratase: hutU (HGP31_02065).
3. 4-Imidazolone-5-propanoate <=> N-Formimino-L-glutamate. 4-Imidazolone-5-propanoate + H2O <=> N-Formimino-L-glutamate (R02288, EC 3.5.2.7). Catalysed by imidazolonepropionase: HGP31_02100.
4. N-Formimino-L-glutamate <=> N-Formyl-L-glutamate. N-Formimino-L-glutamate + H2O <=> N-Formyl-L-glutamate + Ammonia (R02286, EC 3.5.3.13). Catalysed by formimidoylglutamate deiminase: HGP31_02050.
5. N-Formyl-L-glutamate <=> L-Glutamate. N-Formyl-L-glutamate + H2O <=> Formate + L-Glutamate (R00525, EC 3.5.1.68). Catalysed by N-formylglutamate deformylase: hutG (HGP31_02105).

[NAD biosynthesis, aspartate => quinolinate => NAD (module M00115, complete in this genome)]
1. L-Aspartate <=> Iminoaspartate. L-Aspartate + Oxygen <=> Iminoaspartate + Hydrogen peroxide (R00481, EC 1.4.3.16). Catalysed by L-aspartate oxidase: nadB (HGP31_07355).
2. Iminoaspartate <=> Quinolinate. Quinolinate + 2 H2O + Orthophosphate <=> Iminoaspartate + Glycerone phosphate (R04292, EC 2.5.1.72). Catalysed by quinolinate synthase: nadA (HGP31_24875).
3. Quinolinate <=> Nicotinate D-ribonucleotide. Nicotinate D-ribonucleotide + Diphosphate + CO2 <=> Quinolinate + 5-Phospho-alpha-D-ribose 1-diphosphate (R03348, EC 2.4.2.19). Catalysed by nicotinate-nucleotide pyrophosphorylase (carboxylating): HGP31_04150.
4. Nicotinate D-ribonucleotide <=> Deamino-NAD+. ATP + Nicotinate D-ribonucleotide <=> Diphosphate + Deamino-NAD+ (R03005, EC 2.7.7.18). Catalysed by nicotinate-nucleotide adenylyltransferase: nadD (HGP31_27655).
5. Deamino-NAD+ <=> NAD+. ATP + Deamino-NAD+ + Ammonia <=> AMP + Diphosphate + NAD+ (R00189, EC 6.3.1.5). Catalysed by NAD+ synthase: nadE (HGP31_03000).

[Coenzyme A biosynthesis, pantothenate => CoA (module M00120, complete in this genome)]
1. Pantothenate <=> D-4'-Phosphopantothenate. ATP + Pantothenate <=> ADP + D-4'-Phosphopantothenate (R03018, EC 2.7.1.33). Catalysed by type III pantothenate kinase: HGP31_28300.
2. D-4'-Phosphopantothenate <=> (R)-4'-Phosphopantothenoyl-L-cysteine. CTP + D-4'-Phosphopantothenate + L-Cysteine <=> CMP + Diphosphate + (R)-4'-Phosphopantothenoyl-L-cysteine (R04231, EC 6.3.2.5). Catalysed by phosphopantothenoylcysteine decarboxylase / phosphopantothenate---cysteine ligase: coaBC (HGP31_00105).
3. (R)-4'-Phosphopantothenoyl-L-cysteine <=> Pantetheine 4'-phosphate. (R)-4'-Phosphopantothenoyl-L-cysteine <=> Pantetheine 4'-phosphate + CO2 (R03269, EC 4.1.1.36). Catalysed by phosphopantothenoylcysteine decarboxylase / phosphopantothenate---cysteine ligase: coaBC.
4. Pantetheine 4'-phosphate <=> Dephospho-CoA. ATP + Pantetheine 4'-phosphate <=> Diphosphate + Dephospho-CoA (R03035, EC 2.7.7.3). Catalysed by pantetheine-phosphate adenylyltransferase: coaD (HGP31_29520).
5. Dephospho-CoA <=> CoA. ATP + Dephospho-CoA <=> ADP + CoA (R00130, EC 2.7.1.24). Catalysed by dephospho-CoA kinase: HGP31_26765.

[Biotin biosynthesis, pimeloyl-ACP/CoA => biotin (module M00123, complete in this genome)]
1. Pimeloyl-[acyl-carrier protein] <=> 8-Amino-7-oxononanoate. Pimeloyl-[acyl-carrier protein] + L-Alanine <=> 8-Amino-7-oxononanoate + Acyl-carrier protein + CO2 (R10124, EC 2.3.1.47). Catalysed by 8-amino-7-oxononanoate synthase: HGP31_13710, HGP31_16700, bioF (HGP31_28700).
2. New starting compound: Pimeloyl-CoA <=> 8-Amino-7-oxononanoate. Pimeloyl-CoA + L-Alanine <=> 8-Amino-7-oxononanoate + CoA + CO2 (R03210, EC 2.3.1.47). Catalysed by 8-amino-7-oxononanoate synthase: HGP31_13710, HGP31_16700, bioF.
3. 8-Amino-7-oxononanoate <=> 7,8-Diaminononanoate. S-Adenosyl-L-methionine + 8-Amino-7-oxononanoate <=> S-Adenosyl-4-methylthio-2-oxobutanoate + 7,8-Diaminononanoate (R03231, EC 2.6.1.62). Catalysed by adenosylmethionine---8-amino-7-oxononanoate aminotransferase: HGP31_29200.
4. 7,8-Diaminononanoate <=> Dethiobiotin. ATP + 7,8-Diaminononanoate + CO2 <=> ADP + Orthophosphate + Dethiobiotin (R03182, EC 6.3.3.3). Catalysed by dethiobiotin synthetase: bioD (HGP31_28685).
5. Dethiobiotin <=> Biotin. Dethiobiotin + Sulfur donor + 2 S-Adenosyl-L-methionine + 2 e- + 2 H+ <=> Biotin + 2 L-Methionine + 2 5'-Deoxyadenosine (R01078, EC 2.8.1.6). Catalysed by biotin synthase: bioB (HGP31_28705).

[Galactonate degradation, De Ley-Doudoroff pathway, galactonate => glycerate-3P (module M00552, complete in this genome)]
1. D-Galactonate <=> 2-Dehydro-3-deoxy-D-galactonate. D-Galactonate <=> 2-Dehydro-3-deoxy-D-galactonate + H2O (R03033, EC 4.2.1.6). Catalysed by galactonate dehydratase: dgoD (HGP31_23780).
2. 2-Dehydro-3-deoxy-D-galactonate <=> 2-Dehydro-3-deoxy-6-phospho-D-galactonate. ATP + 2-Dehydro-3-deoxy-D-galactonate <=> ADP + 2-Dehydro-3-deoxy-6-phospho-D-galactonate (R03387, EC 2.7.1.58). Catalysed by 2-dehydro-3-deoxygalactonokinase: HGP31_23790.
3. 2-Dehydro-3-deoxy-6-phospho-D-galactonate <=> D-Glyceraldehyde 3-phosphate. 2-Dehydro-3-deoxy-6-phospho-D-galactonate <=> Pyruvate + D-Glyceraldehyde 3-phosphate (R01064, EC 4.1.2.21). Catalysed by 2-dehydro-3-deoxyphosphogalactonate aldolase: HGP31_23785.
4. D-Glyceraldehyde 3-phosphate <=> 3-Phospho-D-glyceroyl phosphate. Reaction R01061 (gap, HGP31_09465), as in step 5 of module M00003.
5. 3-Phospho-D-glyceroyl phosphate <=> 3-Phospho-D-glycerate. Reaction R01512 (HGP31_29095), as in step 4 of module M00003.

[Arginine succinyltransferase pathway, arginine => glutamate (module M00879, complete in this genome)]
1. L-Arginine <=> N2-Succinyl-L-arginine. Succinyl-CoA + L-Arginine <=> CoA + N2-Succinyl-L-arginine (R00832, EC 2.3.1.109). Catalysed by arginine N-succinyltransferase: astA (HGP31_24715), aruF (HGP31_24720).
2. N2-Succinyl-L-arginine <=> N2-Succinyl-L-ornithine. N2-Succinyl-L-arginine + 2 H2O <=> N2-Succinyl-L-ornithine + CO2 + 2 Ammonia (R04189, EC 3.5.3.23). Catalysed by succinylarginine dihydrolase: astB (HGP31_24705).
3. N2-Succinyl-L-ornithine <=> N-Succinyl-L-glutamate 5-semialdehyde. N2-Succinyl-L-ornithine + 2-Oxoglutarate <=> N-Succinyl-L-glutamate 5-semialdehyde + L-Glutamate (R04217, EC 2.6.1.81). Catalysed by succinylornithine aminotransferase: HGP31_24725.
4. N-Succinyl-L-glutamate 5-semialdehyde <=> N-Succinyl-L-glutamate. N-Succinyl-L-glutamate 5-semialdehyde + NAD+ + H2O <=> N-Succinyl-L-glutamate + NADH + H+ (R05049, EC 1.2.1.71). Catalysed by succinylglutamic semialdehyde dehydrogenase: astD (HGP31_24710).
5. N-Succinyl-L-glutamate <=> L-Glutamate. N-Succinyl-L-glutamate + H2O <=> L-Glutamate + Succinate (R00411, EC 3.5.1.96). Catalysed by succinylglutamate desuccinylase: astE (HGP31_24695).

[Molybdenum cofactor biosynthesis, GTP => molybdenum cofactor (module M00880, complete in this genome)]
1. GTP <=> (8S)-3',8-Cyclo-7,8-dihydroguanosine 5'-triphosphate. GTP + S-Adenosyl-L-methionine + Reduced acceptor <=> (8S)-3',8-Cyclo-7,8-dihydroguanosine 5'-triphosphate + 5'-Deoxyadenosine + L-Methionine + Acceptor (R09394, EC 4.1.99.22). Catalysed by GTP 3',8-cyclase: HGP31_23880.
2. (8S)-3',8-Cyclo-7,8-dihydroguanosine 5'-triphosphate <=> Precursor Z. (8S)-3',8-Cyclo-7,8-dihydroguanosine 5'-triphosphate + H2O <=> Precursor Z + Diphosphate (R11372, EC 4.6.1.17). Catalysed by cyclic pyranopterin monophosphate synthase: moaC (HGP31_04995).
3. Precursor Z <=> Molybdopterin. Precursor Z + 2 Thiocarboxy-[sulfur-carrier protein] <=> Molybdopterin + 2 Sulfur-carrier protein (R09395, EC 2.8.1.12). Catalysed by molybdopterin synthase catalytic subunit: moaE (HGP31_05005).
4. Molybdopterin <=> Adenylated molybdopterin. ATP + Molybdopterin <=> Diphosphate + Adenylated molybdopterin (R09726, EC 2.7.7.75). Catalysed by molybdopterin adenylyltransferase: moaB (HGP31_23250).
5. Adenylated molybdopterin <=> Molybdoenzyme molybdenum cofactor. Adenylated molybdopterin + Molybdate <=> Molybdoenzyme molybdenum cofactor + AMP + H2O (R09735, EC 2.10.1.1). Catalysed by molybdopterin molybdotransferase: HGP31_23245.

[Methionine degradation (module M00035, complete in this genome)]
1. L-Methionine <=> S-Adenosyl-L-methionine. Orthophosphate + Diphosphate + S-Adenosyl-L-methionine <=> ATP + L-Methionine + H2O (R00177, EC 2.5.1.6). Catalysed by S-adenosylmethionine synthetase: HGP31_29115.
2. S-Adenosyl-L-methionine <=> S-Adenosyl-L-homocysteine. S-Adenosyl-L-methionine + DNA cytosine <=> S-Adenosyl-L-homocysteine + 5-Methylcytosine in DNA (R04858, EC 2.1.1.37). Catalysed by DNA (cytosine-5)-methyltransferase 1: HGP31_11555.
3. S-Adenosyl-L-homocysteine <=> L-Homocysteine. S-Adenosyl-L-homocysteine + H2O <=> Adenosine + L-Homocysteine (R00192, EC 3.13.2.1). Catalysed by adenosylhomocysteinase: HGP31_29165.
4. L-Serine + L-Homocysteine <=> L-Cystathionine. L-Serine + L-Homocysteine <=> L-Cystathionine + H2O (R01290, EC 4.2.1.22). Catalysed by cystathionine beta-synthase: HGP31_18075.

[Adenine ribonucleotide biosynthesis, IMP => ADP,ATP (module M00049, complete in this genome)]
1. IMP <=> N6-(1,2-Dicarboxyethyl)-AMP. GTP + IMP + L-Aspartate <=> GDP + Orthophosphate + N6-(1,2-Dicarboxyethyl)-AMP (R01135, EC 6.3.4.4). Catalysed by adenylosuccinate synthase: HGP31_02900.
2. N6-(1,2-Dicarboxyethyl)-AMP <=> AMP. N6-(1,2-Dicarboxyethyl)-AMP <=> Fumarate + AMP (R01083, EC 4.3.2.2). Catalysed by adenylosuccinate lyase: purB.
3. AMP <=> ADP. ATP + AMP <=> 2 ADP (R00127, EC 2.7.4.3). Catalysed by adenylate kinase: adk (HGP31_05785).
4. ADP <=> ATP. ATP + NDP <=> ADP + Nucleoside triphosphate (R00331, EC 2.7.4.6). Catalysed by nucleoside-diphosphate kinase: ndk.

[CMP-KDO biosynthesis, ribulose-5P => CMP-KDO (module M00063, complete in this genome)]
1. D-Ribulose 5-phosphate <=> D-Arabinose 5-phosphate. D-Arabinose 5-phosphate <=> D-Ribulose 5-phosphate (R01530, EC 5.3.1.13). Catalysed by arabinose-5-phosphate isomerase: HGP31_04495, HGP31_09320.
2. D-Arabinose 5-phosphate <=> 3-Deoxy-D-manno-octulosonate 8-phosphate. 3-Deoxy-D-manno-octulosonate 8-phosphate + Orthophosphate <=> Phosphoenolpyruvate + D-Arabinose 5-phosphate + H2O (R03254, EC 2.5.1.55). Catalysed by 2-dehydro-3-deoxyphosphooctonate aldolase (KDO 8-P synthase): kdsA (HGP31_06025).
3. 3-Deoxy-D-manno-octulosonate 8-phosphate <=> 3-Deoxy-D-manno-octulosonate. 3-Deoxy-D-manno-octulosonate 8-phosphate + H2O <=> 3-Deoxy-D-manno-octulosonate + Orthophosphate (R03350, EC 3.1.3.45). Catalysed by 3-deoxy-D-manno-octulosonate 8-phosphate phosphatase (KDO 8-P phosphatase): HGP31_04490.
4. 3-Deoxy-D-manno-octulosonate <=> CMP-3-deoxy-D-manno-octulosonate. CTP + 3-Deoxy-D-manno-octulosonate <=> Diphosphate + CMP-3-deoxy-D-manno-octulosonate (R03351, EC 2.7.7.38). Catalysed by 3-deoxy-manno-octulosonate cytidylyltransferase (CMP-KDO synthetase): kdsB (HGP31_24010).

[Entner-Doudoroff pathway, glucose-6P => glyceraldehyde-3P + pyruvate (module M00008, complete in this genome)]
1. beta-D-Glucose 6-phosphate <=> D-Glucono-1,5-lactone 6-phosphate. Reaction R02736 (zwf, HGP31_16390), as in step 1 of module M00004.
2. D-Glucono-1,5-lactone 6-phosphate <=> 6-Phospho-D-gluconate. Reaction R02035 (pgl, HGP31_14530), as in step 2 of module M00004.
3. 6-Phospho-D-gluconate <=> 2-Dehydro-3-deoxy-6-phospho-D-gluconate. 6-Phospho-D-gluconate <=> 2-Dehydro-3-deoxy-6-phospho-D-gluconate + H2O (R02036, EC 4.2.1.12). Catalysed by phosphogluconate dehydratase: HGP31_06500.
4. 2-Dehydro-3-deoxy-6-phospho-D-gluconate <=> D-Glyceraldehyde 3-phosphate + Pyruvate (R05605, EC 4.1.2.14). Catalysed by 2-dehydro-3-deoxyphosphogluconate aldolase / (4S)-4-hydroxy-2-oxoglutarate aldolase: HGP31_06570.

[Assimilatory sulfate reduction, sulfate => H2S (module M00176, complete in this genome)]
1. Sulfate <=> Adenylyl sulfate. ATP + Sulfate <=> Diphosphate + Adenylyl sulfate (R00529, EC 2.7.7.4). Catalysed by bifunctional enzyme CysN/CysC: cysN (HGP31_04565), cysN (HGP31_20855); sulfate adenylyltransferase subunit 2: cysD (HGP31_04560), cysD (HGP31_20850).
2. Adenylyl sulfate <=> 3'-Phosphoadenylyl sulfate. ATP + Adenylyl sulfate <=> ADP + 3'-Phosphoadenylyl sulfate (R00509, EC 2.7.1.25). Catalysed by adenylylsulfate kinase: cysC (HGP31_09080); bifunctional enzyme CysN/CysC: cysN.
3. 3'-Phosphoadenylyl sulfate <=> Sulfite. Thioredoxin + 3'-Phosphoadenylyl sulfate <=> Thioredoxin disulfide + Sulfite + Adenosine 3',5'-bisphosphate (R02021, EC 1.8.4.8). Catalysed by phosphoadenosine phosphosulfate reductase: HGP31_22905.
4. Sulfite <=> Hydrogen sulfide. Hydrogen sulfide + 3 NADP+ + 3 H2O <=> Sulfite + 3 NADPH + 3 H+ (R00858, EC 1.8.1.2). Catalysed by sulfite reductase (NADPH) flavoprotein alpha-component: HGP31_04205, HGP31_10525, HGP31_13155; sulfite reductase (NADPH) hemoprotein beta-component: HGP31_14655, HGP31_17120.

[Glycine cleavage system (module M00621, complete in this genome)]
1. Glycine + Lipoylprotein <=> [Protein]-S8-aminomethyldihydrolipoyllysine + CO2 (R03425, EC 1.4.4.2). Catalysed by glycine cleavage system P protein (glycine dehydrogenase): gcvP (HGP31_20030), gcvP (HGP31_24850), HGP31_29905; glycine cleavage system P protein (glycine dehydrogenase) subunit 1: HGP31_15305; glycine cleavage system P protein (glycine dehydrogenase) subunit 2: HGP31_15310.
2. [Protein]-S8-aminomethyldihydrolipoyllysine + Tetrahydrofolate <=> Dihydrolipoylprotein + 5,10-Methylenetetrahydrofolate + Ammonia (R04125, EC 2.1.2.10). Catalysed by glycine cleavage system T protein (aminomethyltransferase): gcvT (HGP31_24860), gcvT (HGP31_29915).
3. Dihydrolipoylprotein <=> Lipoylprotein. Dihydrolipoylprotein + NAD+ <=> Lipoylprotein + NADH + H+ (R03815, EC 1.8.1.4). Catalysed by dihydrolipoyl dehydrogenase: lpdA.
4. From the substrate of step 2: Glycine + Tetrahydrofolate <=> Ammonia + 5,10-Methylenetetrahydrofolate. Glycine + Tetrahydrofolate + NAD+ <=> 5,10-Methylenetetrahydrofolate + Ammonia + CO2 + NADH + H+ (R01221, EC 1.4.1.27). Catalysed by glycine cleavage system P protein (glycine dehydrogenase): gcvP, HGP31_29905; glycine cleavage system P protein (glycine dehydrogenase) subunit 1: HGP31_15305; glycine cleavage system P protein (glycine dehydrogenase) subunit 2: HGP31_15310; dihydrolipoyl dehydrogenase: lpdA; glycine cleavage system T protein (aminomethyltransferase): gcvT; glycine cleavage system H protein: gcvH (HGP31_20025), gcvH (HGP31_24845), gcvH (HGP31_29910).

[Catechol ortho-cleavage, catechol => 3-oxoadipate (module M00568, complete in this genome)]
1. Catechol <=> cis,cis-Muconate. Catechol + Oxygen <=> cis,cis-Muconate (R00817, EC 1.13.11.1). Catalysed by catechol 1,2-dioxygenase: catA (HGP31_18615).
2. cis,cis-Muconate <=> (S)-5-Oxo-2,5-dihydrofuran-2-acetate (R06989, EC 5.5.1.1). Catalysed by muconate cycloisomerase: HGP31_18625.
3. (S)-5-Oxo-2,5-dihydrofuran-2-acetate <=> 2-Oxo-2,3-dihydrofuran-5-acetate (R06990, EC 5.3.3.4). Catalysed by muconolactone D-isomerase: catC (HGP31_18620).
4. 2-Oxo-2,3-dihydrofuran-5-acetate <=> 3-Oxoadipate. 2-Oxo-2,3-dihydrofuran-5-acetate + H2O <=> 3-Oxoadipate (R02991, EC 3.1.1.24). Catalysed by 3-oxoadipate enol-lactonase: pcaD (HGP31_06895), HGP31_07715.

[Leucine biosynthesis, 2-oxoisovalerate => 2-oxoisocaproate (module M00432, complete in this genome)]
1. 3-Methyl-2-oxobutanoic acid + Acetyl-CoA <=> alpha-Isopropylmalate. alpha-Isopropylmalate + CoA <=> Acetyl-CoA + 3-Methyl-2-oxobutanoic acid + H2O (R01213, EC 2.3.3.13). Catalysed by 2-isopropylmalate synthase: leuA (HGP31_05415).
2. alpha-Isopropylmalate => (2R,3S)-3-Isopropylmalate. alpha-Isopropylmalate <=> 2-Isopropylmaleate + H2O (R03968, EC 4.2.1.33). Catalysed by 3-isopropylmalate/(R)-2-methylmalate dehydratase large subunit: leuC (HGP31_21615); 3-isopropylmalate/(R)-2-methylmalate dehydratase small subunit: leuD (HGP31_21610). Then: (2R,3S)-3-Isopropylmalate <=> 2-Isopropylmaleate + H2O (R04001, EC 4.2.1.33). Catalysed by 3-isopropylmalate/(R)-2-methylmalate dehydratase large subunit: leuC; 3-isopropylmalate/(R)-2-methylmalate dehydratase small subunit: leuD.
3. (2R,3S)-3-Isopropylmalate <=> 4-Methyl-2-oxopentanoate. (2R,3S)-3-Isopropylmalate + NAD+ <=> (2S)-2-Isopropyl-3-oxosuccinate + NADH + H+ (R04426, EC 1.1.1.85). Catalysed by 3-isopropylmalate dehydrogenase: leuB (HGP31_21600). Then: 4-Methyl-2-oxopentanoate + CO2 <=> (2S)-2-Isopropyl-3-oxosuccinate (R01652). Non-enzymatic.

[Fatty acid biosynthesis, initiation (module M00082, complete in this genome)]
1. Acetyl-CoA <=> Malonyl-CoA. ATP + Acetyl-CoA + HCO3- <=> ADP + Orthophosphate + Malonyl-CoA (R00742, EC 6.4.1.2). Catalysed by acetyl-CoA carboxylase, biotin carboxylase subunit: accC (HGP31_03355), HGP31_19830; acetyl-CoA carboxylase carboxyl transferase subunit alpha: HGP31_06010; acetyl-CoA carboxylase carboxyl transferase subunit beta: HGP31_21570; acetyl-CoA carboxylase biotin carboxyl carrier protein: HGP31_03360, HGP31_19835.
2. Malonyl-CoA <=> Malonyl-[acyl-carrier protein]. Malonyl-CoA + Acyl-carrier protein <=> CoA + Malonyl-[acyl-carrier protein] (R01626, EC 2.3.1.39). Catalysed by [acyl-carrier-protein] S-malonyltransferase: fabD (HGP31_23935).
3. From the substrate of step 1: Acetyl-CoA <=> Acetyl-[acyl-carrier protein]. Reaction R01624.
4. Acetyl-[acyl-carrier protein] + Malonyl-[acyl-carrier protein] <=> Acetoacetyl-[acp]. Reaction R04355 (HGP31_02415, fabB, HGP31_02400, fabF), as in step 1 of module M00083.
- Alternative to steps 3-4: Acetyl-CoA + Malonyl-[acyl-carrier protein] <=> Acetoacetyl-[acp]. Acetyl-CoA + Malonyl-[acyl-carrier protein] <=> Acetoacetyl-[acp] + CoA + CO2 (R10707, EC 2.3.1.180). Catalysed by 3-oxoacyl-[acyl-carrier-protein] synthase III: HGP31_08160.

[dTDP-L-Rha biosynthesis, Glc-1P => dTDP-L-Rha (module M00793, complete in this genome)]
1. D-Glucose 1-phosphate <=> dTDP-glucose. dTTP + D-Glucose 1-phosphate <=> Diphosphate + dTDP-glucose (R02328, EC 2.7.7.24). Catalysed by glucose-1-phosphate thymidylyltransferase: rfbA (HGP31_07615), rfbA (HGP31_09000).
2. dTDP-glucose <=> dTDP-4-oxo-6-deoxy-D-glucose. dTDP-glucose <=> dTDP-4-oxo-6-deoxy-D-glucose + H2O (R06513, EC 4.2.1.46). Catalysed by dTDP-glucose 4,6-dehydratase: rfbB (HGP31_07605), rfbB (HGP31_09010).
3. dTDP-4-oxo-6-deoxy-D-glucose <=> dTDP-4-dehydro-beta-L-rhamnose (R06514, EC 5.1.3.13). Catalysed by dTDP-4-dehydrorhamnose 3,5-epimerase: rfbC (HGP31_01710), rfbC (HGP31_08995).
4. dTDP-4-dehydro-beta-L-rhamnose <=> dTDP-L-rhamnose. dTDP-L-rhamnose + NADP+ <=> dTDP-4-dehydro-beta-L-rhamnose + NADPH + H+ (R02777, EC 1.1.1.133). Catalysed by dTDP-4-dehydrorhamnose reductase: rfbD (HGP31_07610), rfbD (HGP31_09005), HGP31_27990.

[Lipoic acid biosynthesis, plants and bacteria, octanoyl-ACP => dihydrolipoyl-E2/H (module M00881, complete in this genome)]
1. Octanoyl-[acp] <=> [Lipoyl-carrier protein E2]-N6-octanoyl-L-lysine. Octanoyl-[acp] + Lipoyl-carrier protein E2 <=> [Lipoyl-carrier protein E2]-N6-octanoyl-L-lysine + Acyl-carrier protein (R12427, EC 2.3.1.181). Catalysed by lipoyl(octanoyl) transferase: lipB (HGP31_27610).
2. [Lipoyl-carrier protein E2]-N6-octanoyl-L-lysine <=> Enzyme N6-(dihydrolipoyl)lysine. [Lipoyl-carrier protein E2]-N6-octanoyl-L-lysine + [Fe-S] cluster scaffold protein carrying a [4Fe-4S]2+ cluster + 2 S-Adenosyl-L-methionine + 2 Reduced [2Fe-2S] ferredoxin + 8 H+ <=> Enzyme N6-(dihydrolipoyl)lysine + [Fe-S] cluster scaffold protein + 2 Hydrogen sulfide + 4 Fe2+ + 2 L-Methionine + 2 5'-Deoxyadenosine + 2 Oxidized [2Fe-2S] ferredoxin (R12423, EC 2.8.1.8). Catalysed by lipoyl synthase: lipA (HGP31_20040), lipA (HGP31_27605).
3. From the substrate of step 1: Octanoyl-[acp] <=> [Glycine cleavage system H]-N6-octanoyl-L-lysine. Octanoyl-[acp] + Glycine cleavage system H <=> [Glycine cleavage system H]-N6-octanoyl-L-lysine + Acyl-carrier protein (R12428, EC 2.3.1.181). Catalysed by lipoyl(octanoyl) transferase: lipB.
4. [Glycine cleavage system H]-N6-octanoyl-L-lysine <=> Dihydrolipoylprotein. [Glycine cleavage system H]-N6-octanoyl-L-lysine + [Fe-S] cluster scaffold protein carrying a [4Fe-4S]2+ cluster + 2 S-Adenosyl-L-methionine + 2 Reduced [2Fe-2S] ferredoxin + 8 H+ <=> Dihydrolipoylprotein + [Fe-S] cluster scaffold protein + 2 Hydrogen sulfide + 4 Fe2+ + 2 L-Methionine + 2 5'-Deoxyadenosine + 2 Oxidized [2Fe-2S] ferredoxin (R12424, EC 2.8.1.8). Catalysed by lipoyl synthase: lipA.
